Nucleotide Salvage Pathway in an organism or community that the file does not name
Subsystem of SRR9206226.asm1 (Gibbons-Lab/2021_microbiome_course_data), a genome-scale metabolic model of an organism or community that the file does not name. It holds 85 reactions and 35 genes.
The model file names no subsystems; reactions are grouped by the subsystem or pathway that their identifiers have in BiGG, VMH, KEGG or MetaCyc, so a group may be only a fragment of its pathway.

1. Adenylate kinase, EC 2.7.4.3
   AMP + ATP ⇌ 2 ADP  (cytosol)
   Genes: k141_7_20
   Rhea 12973, 12974; KEGG R00127; MetaNetX MNXR95450

2. Adentylate kinase (GTP), EC 2.7.4.10, 2.7.4.4
   AMP + GTP ⇌ ADP + GDP  (cytosol)
   Genes: k141_38_234 or k141_7_20
   Rhea 29863, 29864; MetaNetX MNXR95452

3. Adenylate cyclase, EC 4.6.1.1
   ATP → CAMP + Diphosphate  (cytosol)
   Genes: k141_9_154
   Rhea 15389, 15390; KEGG R00089; MetaNetX MNXR95444

4. 3',5'-cyclic-nucleotide phosphodiesterase, EC 3.1.4.17, 3.1.4.53
   CAMP + H2O → AMP + H+  (cytosol)
   Rhea 25277, 25278; KEGG R00191; MetaNetX MNXR95886

5. ADPribose diphosphatase, EC 3.6.1.13
   ADPribose + H2O → AMP + 2 H+ + Alpha-D-Ribose 5-phosphate  (cytosol)
   Genes: k141_27_103 or k141_42_32
   MetaNetX MNXR95480

6. Adenine phosphoribosyltransferase, EC 2.4.2.7, 2.4.2.8
   Adenine + 5-Phospho-alpha-D-ribose 1-diphosphate → AMP + Diphosphate  (cytosol)
   Genes: k141_14_331
   Rhea 16609, 16610; KEGG R00190; MetaNetX MNXR95482

7. Ap4A synthetase, EC 2.7.7
   2 ATP + H+ → P1,P4-Bis(5'-adenosyl) tetraphosphate + Diphosphate  (cytosol)
   Genes: k141_9_229
   Rhea 34935, 34936; MetaNetX MNXR95858

8. Ap4A hydrolase, EC 3.6.1.41
   P1,P4-Bis(5'-adenosyl) tetraphosphate + H2O → 2 ADP + 2 H+  (cytosol)
   Rhea 24252, 24253; KEGG R00125; MetaNetX MNXR95856

9. ATP amine hydrolysis (spontaneous), EC 3.5.4.17, 3.5.4.18
   ATP + H2O + H+ → ITP + Ammonium  (cytosol)
   Genes: none (spontaneous)
   Rhea 13037, 13038; KEGG R00088; MetaNetX MNXR96130

10. Adentylate kinase (ITP)
   AMP + ITP ⇌ ADP + IDP  (cytosol)
   Genes: k141_7_20
   Rhea 29867, 29868; MetaNetX MNXR95453

11. Nucleoside-triphosphatase (ITP), EC 3.6.1.5
   H2O + ITP → H+ + IDP + Phosphate  (cytosol)
   Genes: k141_21_121
   Rhea 28330, 28331; KEGG R00719; MetaNetX MNXR100892

12. Nucleoside triphosphate pyrophosphorylase (itp), EC 3.6.1.-, 3.6.1.8, 3.6.1.9
   H2O + ITP → H+ + IMP + Diphosphate  (cytosol)
   Genes: k141_21_19 or k141_7_44
   Rhea 29399, 29400; KEGG R00720; MetaNetX MNXR102056

13. Cytosine deaminase, EC 3.5.4.1
   Cytosine + H2O + H+ → Ammonium + Uracil  (cytosol)
   Genes: k141_12_55
   Rhea 20605, 20606; KEGG R00974; MetaNetX MNXR96927

14. Pyrimidine-nucleoside phosphorylase (uracil), EC 2.4.2.2, 2.4.2.3
   Phosphate + Uridine ⇌ Alpha-D-Ribose 1-phosphate + Uracil  (cytosol)
   Rhea 24388, 24389; KEGG R01876; MetaNetX MNXR103377

15. Uracil phosphoribosyltransferase, EC 2.4.2.9
   5-Phospho-alpha-D-ribose 1-diphosphate + Uracil → Diphosphate + UMP  (cytosol)
   Genes: k141_27_131
   Rhea 13017, 13018; KEGG R00966; MetaNetX MNXR105142

16. 5'-nucleotidase (UMP), EC 3.1.3.5
   H2O + UMP → Phosphate + Uridine  (cytosol)
   Genes: k141_7_8
   Rhea 29359, 29360; KEGG R00963; MetaNetX MNXR102032

17. UMP kinase, EC 2.7.4.14, 2.7.4.22, 2.7.4.4
   ATP + UMP ⇌ ADP + UDP  (cytosol)
   Genes: k141_18_55 or k141_21_191 or k141_9_11 or (k141_18_55 and k141_9_11)
   Rhea 24400, 24401; KEGG R00158; MetaNetX MNXR105118

18. Cytidylate kinase (CMP), EC 2.7.4.14, 2.7.4.25
   ATP + CMP ⇌ ADP + CDP  (cytosol)
   Genes: k141_21_191 or k141_9_11
   Rhea 11600, 11601; KEGG R00512; MetaNetX MNXR97047

19. Nucleoside-diphosphate kinase (ATP:CDP), EC 2.7.4.6
   ATP + CDP ⇌ ADP + CTP  (cytosol)
   Genes: k141_38_143 or k141_7_20
   Rhea 25237, 25238; KEGG R00570; MetaNetX MNXR101936

20. Nucleoside-triphosphatase (CTP), EC 3.6.1.15, 3.6.1.5
   CTP + H2O → CDP + H+ + Phosphate  (cytosol)
   Genes: k141_21_121 or k141_21_199
   Rhea 29387, 29388; KEGG R00569; MetaNetX MNXR102045

21. Pyruvate kinase(4), EC 2.7.1.40
   CDP + H+ + Phosphoenolpyruvate → CTP + Pyruvate  (cytosol)
   Genes: k141_21_164
   KEGG R00572; MetaNetX MNXR103373

22. Nucleoside triphosphate pyrophosphorylase (ctp), EC 3.6.1.65, 3.6.1.8, 3.6.1.9
   CTP + H2O → CMP + H+ + Diphosphate  (cytosol)
   Genes: k141_21_19 or k141_27_103
   Rhea 27762, 27763; KEGG R00515; MetaNetX MNXR102053

23. Ribonucleoside triphosphate reductase  CTP, EC 1.17.4.2
   CTP + Reduced thioredoxin → DCTP + H2O + Oxidized thioredoxin  (cytosol)
   Genes: k141_9_120
   KEGG R02022; MetaNetX MNXR104076

24. Nucleoside-diphosphate kinase (ATP:dCDP), EC 2.7.4.6
   ATP + DCDP ⇌ ADP + DCTP  (cytosol)
   Genes: k141_38_143 or k141_7_20
   Rhea 27678, 27679; KEGG R02326; MetaNetX MNXR101939

25. Nucleoside triphosphate pyrophosphorylase (dctp), EC 3.6.1.12, 3.6.1.65, 3.6.1.9
   DCTP + H2O → DCMP + H+ + Diphosphate  (cytosol)
   Genes: k141_21_19 or k141_27_103
   Rhea 22636, 22637; KEGG R01668; MetaNetX MNXR97203

26. Cytidylate kinase (dCMP), EC 2.7.4.13, 2.7.4.14, 2.7.4.25
   ATP + DCMP ⇌ ADP + DCDP  (cytosol)
   Genes: k141_9_11
   Rhea 25094, 25095; KEGG R01665; MetaNetX MNXR97053

27. 5'-nucleotidase (dCMP), EC 3.1.3.5, 3.1.3.89
   DCMP + H2O → Deoxycytidine + Phosphate  (cytosol)
   Genes: k141_7_8
   Rhea 29363, 29364; KEGG R01664; MetaNetX MNXR102033

28. Ribonucleoside-triphosphate reductase (CTP) (flavodoxin)
   CTP + Flavodoxin (reduced) - obsolete → DCTP + Flavodoxin (oxidized) - obsolete + H2O  (cytosol)
   MetaNetX MNXR104077

29. Ribonucleoside-diphosphate reductase (CDP), EC 1.17.4.1
   CDP + Reduced thioredoxin → DCDP + H2O + Oxidized thioredoxin  (cytosol)
   Genes: k141_14_187 or k141_9_120
   KEGG R02024; MetaNetX MNXR104064

30. GTP amine hydrolysis (spontaneous)
   GTP + H2O + H+ → Ammonium + XTP  (cytosol)
   Genes: none (spontaneous)
   MetaNetX MNXR100459

31. Nucleoside triphosphate pyrophosphorylase (xtp), EC 3.6.1.-, 3.6.1.66
   H2O + XTP → H+ + Diphosphate + Xanthosine 5'-phosphate  (cytosol)
   Genes: k141_21_19 or k141_7_44
   Rhea 28610, 28611; KEGG R02720; MetaNetX MNXR102051

32. 5'-nucleotidase (XMP), EC 3.1.3.5
   H2O + Xanthosine 5'-phosphate → Phosphate + Xanthosine  (cytosol)
   Genes: k141_7_8
   Rhea 28530, 28531; KEGG R02719; MetaNetX MNXR102029

33. Nucleoside-diphosphate kinase (ATP:GDP), EC 2.7.4.6
   ATP + GDP ⇌ ADP + GTP  (cytosol)
   Genes: k141_38_143 or k141_7_20
   Rhea 27686, 27687; KEGG R00330; MetaNetX MNXR96119

34. Nucleoside-diphosphate kinase (ATP:UDP), EC 2.7.4.6
   ATP + UDP ⇌ ADP + UTP  (cytosol)
   Genes: k141_38_143 or k141_7_20
   Rhea 25098, 25099; KEGG R00156; MetaNetX MNXR101935

35. Nucleoside triphosphate pyrophosphorylase (utp), EC 3.6.1.8, 3.6.1.9
   H2O + UTP → H+ + Diphosphate + UMP  (cytosol)
   Genes: k141_21_19 or k141_9_3
   Rhea 29395, 29396; KEGG R00662; MetaNetX MNXR102055

36. Ribonucleoside triphosphate reductase  UTP, EC 1.17.4.2
   Reduced thioredoxin + UTP → DUTP + H2O + Oxidized thioredoxin  (cytosol)
   Genes: k141_9_120
   KEGG R02023; MetaNetX MNXR104079

37. DUTP diphosphatase, EC 3.6.1.-, 3.6.1.23, 3.6.1.9
   DUTP + H2O → DUMP + H+ + Diphosphate  (cytosol)
   Genes: k141_21_19
   Rhea 10248, 10249; KEGG R02100; MetaNetX MNXR97822

38. 5'-nucleotidase (dUMP), EC 3.1.3.5, 3.1.3.89
   DUMP + H2O → Deoxyuridine + Phosphate  (cytosol)
   Genes: k141_7_8
   Rhea 29355, 29356; KEGG R02102; MetaNetX MNXR102028

39. Deoxyuridine kinase (ATP:Deoxyuridine), EC 2.7.1.145, 2.7.1.21
   ATP + Deoxyuridine → ADP + DUMP + H+  (cytosol)
   Rhea 28206, 28207; KEGG R02099; MetaNetX MNXR97817

40. Thymidylate synthase, EC 2.1.1.45
   DUMP + 5,10-Methylenetetrahydrofolate → 7,8-Dihydrofolate + DTMP  (cytosol)
   Genes: k141_14_243
   Rhea 12104, 12105; KEGG R02101; MetaNetX MNXR104889

41. DTMP kinase, EC 2.7.4.12, 2.7.4.13, 2.7.4.9
   ATP + DTMP ⇌ ADP + DTDP  (cytosol)
   Genes: k141_14_103
   Rhea 13517, 13518; KEGG R02094; MetaNetX MNXR97804

42. Nucleoside-diphosphate kinase (ATP:dTDP), EC 2.7.4.6
   ATP + DTDP ⇌ ADP + DTTP  (cytosol)
   Genes: k141_38_143 or k141_7_20
   Rhea 27682, 27683; KEGG R02093; MetaNetX MNXR101937

43. Nucleoside triphosphate pyrophosphorylase (dttp), EC 3.6.1.19, 3.6.1.9
   DTTP + H2O → DTMP + H+ + Diphosphate  (cytosol)
   Genes: k141_21_19 or k141_9_3
   Rhea 28534, 28535; KEGG R11323; MetaNetX MNXR97809

44. 5'-nucleotidase (dTMP), EC 3.1.3.35, 3.1.3.5, 3.1.3.89
   DTMP + H2O → Phosphate + Thymidine  (cytosol)
   Genes: k141_7_8
   Rhea 11080, 11081; KEGG R01569; MetaNetX MNXR102035

45. Thymidine kinase (ATP:thymidine), EC 2.7.1.145, 2.7.1.21
   ATP + Thymidine → ADP + DTMP + H+  (cytosol)
   Genes: k141_14_103
   Rhea 19129, 19130; KEGG R01567; MetaNetX MNXR104885

46. RE2954
   DTDP + H+ + Phosphoenolpyruvate → DTTP + Pyruvate  (cytosol)
   Genes: k141_21_164

47. Uridylate kinase (dUMP), EC 2.7.4.13, 2.7.4.4, 2.7.4.9
   ATP + DUMP ⇌ ADP + DUDP  (cytosol)
   Genes: k141_14_103 or k141_18_55 or k141_9_11
   Rhea 30655, 30656; KEGG R02098; MetaNetX MNXR105160

48. Nucleoside-diphosphate kinase (ATP:dUDP), EC 2.7.4.6
   ATP + DUDP ⇌ ADP + DUTP  (cytosol)
   Genes: k141_38_143 or k141_7_20
   Rhea 28582, 28583; KEGG R02331; MetaNetX MNXR101938

49. Nicotinate-nucleotide adenylyltransferase, EC 2.7.7.1, 2.7.7.18
   ATP + H+ + Nicotinate D-ribonucleotide ⇌ Deamino-NAD+ + Diphosphate  (cytosol)
   Genes: k141_21_203
   Rhea 22860, 22861; KEGG R03005; MetaNetX MNXR101978

50. 5'-nucleotidase (CMP), EC 3.1.3.5, 3.1.3.91
   CMP + H2O → Cytidine + Phosphate  (cytosol)
   Genes: k141_7_8
   Rhea 29367, 29368; KEGG R00511; MetaNetX MNXR102034

51. 5'-nucleotidase (AMP), EC 3.1.3.5
   AMP + H2O → Adenosine + Phosphate  (cytosol)
   Genes: k141_7_8
   Rhea 29375, 29376; KEGG R00183; MetaNetX MNXR102037

52. Adenosine deaminase, EC 3.5.4.4
   Adenosine + H2O + H+ → Inosine + Ammonium  (cytosol)
   Genes: k141_12_55 or k141_38_35
   Rhea 24408, 24409; KEGG R01560; MetaNetX MNXR95432

53. Adenosine kinase, EC 2.7.1.20, 2.7.1.74
   Adenosine + ATP → ADP + AMP + H+  (cytosol)
   Genes: k141_14_132 or k141_7_20
   Rhea 20824, 20825; KEGG R00185; MetaNetX MNXR95456

54. Nucleoside-triphosphatase (GTP), EC 3.6.1.15, 3.6.1.5, 3.6.5.1, 3.6.5.2, 3.6.5.3, 3.6.5.4, 3.6.5.5, 3.6.5.6
   GTP + H2O → GDP + H+ + Phosphate  (cytosol)
   Genes: k141_14_231 or k141_18_22 or k141_21_121 or k141_21_276 or k141_7_41 or k141_9_4 or (k141_12_10 and k141_21_276)
   Rhea 19669, 19670; KEGG R00335; MetaNetX MNXR102043

55. Nucleoside triphosphate pyrophosphorylase (gtp), EC 3.6.1.-, 3.6.1.8, 3.6.1.9
   GTP + H2O → GMP + H+ + Diphosphate  (cytosol)
   Genes: k141_21_19
   Rhea 29391, 29392; KEGG R00426; MetaNetX MNXR102052

56. Guanylate kinase (GMP:ATP), EC 2.7.4.8
   ATP + GMP ⇌ ADP + GDP  (cytosol)
   Genes: k141_14_103 or k141_38_234
   Rhea 20780, 20781; KEGG R00332; MetaNetX MNXR100144

57. 5'-nucleotidase (GMP), EC 3.1.3.5
   GMP + H2O → Guanosine + Phosphate  (cytosol)
   Genes: k141_7_8
   Rhea 27714, 27715; KEGG R01227; MetaNetX MNXR100381

58. Nucleoside triphosphate pyrophosphorylase (atp), EC 3.6.1.8, 3.6.1.9
   ATP + H2O → AMP + H+ + Diphosphate  (cytosol)
   Genes: k141_21_19
   Rhea 14245, 14246; KEGG R00087; MetaNetX MNXR102054

59. Nucleoside triphosphate tripolyhydrolase
   GTP + H2O → Guanosine + Inorganic triphosphate  (cytosol)
   Genes: k141_14_67
   Rhea 30559, 30560; MetaNetX MNXR102058

60. Pyruvate kinase(2), EC 2.7.1.40
   H+ + Phosphoenolpyruvate + UDP → Pyruvate + UTP  (cytosol)
   Genes: k141_21_164
   KEGG R00659; MetaNetX MNXR103372

61. Pyruvate kinase(3), EC 2.7.1.40
   GDP + H+ + Phosphoenolpyruvate → GTP + Pyruvate  (cytosol)
   Genes: k141_21_164
   Rhea 30295, 30296; KEGG R00430; MetaNetX MNXR100460

62. Ribonucleoside-diphosphate reductase (ADP), EC 1.17.4.1
   ADP + Reduced thioredoxin → DADP + H2O + Oxidized thioredoxin  (cytosol)
   Genes: k141_14_187 or k141_9_120
   KEGG R02017; MetaNetX MNXR104060

63. Deoxyadenylate kinase, EC 2.7.4.11, 2.7.4.13, 2.7.4.3
   ATP + DAMP ⇌ ADP + DADP  (cytosol)
   Genes: k141_7_20
   Rhea 23100, 23101; KEGG R01547; MetaNetX MNXR96117

64. Nucleoside-diphosphate kinase (ATP:dADP), EC 2.7.4.6
   ATP + DADP ⇌ ADP + DATP  (cytosol)
   Genes: k141_38_143 or k141_7_20
   Rhea 27674, 27675; KEGG R01137; MetaNetX MNXR101940

65. DATP amine hydrolysis (spontaneous)
   DATP + H2O + H+ → DITP(4-) + Ammonium  (cytosol)
   Genes: none (spontaneous)
   MetaNetX MNXR97174

66. Nucleoside triphosphate pyrophosphorylase (ditp), EC 3.6.1.-, 3.6.1.66
   DITP(4-) + H2O → DIMP C10H12N4O7P + H+ + Diphosphate  (cytosol)
   Genes: k141_21_19 or k141_7_44
   Rhea 28342, 28343; KEGG R03531; MetaNetX MNXR102050

67. 5'-nucleotidase (dIMP)
   DIMP C10H12N4O7P + H2O → Deoxyinosine + Phosphate  (cytosol)
   Rhea 29383, 29384; MetaNetX MNXR102031

68. Purine-nucleoside phosphorylase (Deoxyinosine), EC 2.4.2.1, 2.4.2.4
   Deoxyinosine + Phosphate ⇌ 2-Deoxy-D-ribose 1-phosphate + Hypoxanthine  (cytosol)
   Rhea 27750, 27751; KEGG R02748; MetaNetX MNXR103348

69. Purine-nucleoside phosphorylase (Deoxyguanosine), EC 2.4.2.1, 2.4.2.4
   Deoxyguanosine + Phosphate ⇌ 2-Deoxy-D-ribose 1-phosphate + Guanine  (cytosol)
   Rhea 27738, 27739; KEGG R01969; MetaNetX MNXR103346

70. Guanine deaminase, EC 3.5.4.3
   Guanine + H2O + H+ → Ammonium + Xanthine  (cytosol)
   Genes: k141_12_55
   Rhea 14665, 14666; KEGG R01676; MetaNetX MNXR100464

71. Xanthine phosphoribosyltransferase, EC 2.4.2.22, 2.4.2.8
   5-Phospho-alpha-D-ribose 1-diphosphate + Xanthine → Diphosphate + Xanthosine 5'-phosphate  (cytosol)
   Genes: k141_14_153
   Rhea 10800, 10801; KEGG R02142; MetaNetX MNXR105243

72. Guanine phosphoribosyltransferase, EC 2.4.2.22, 2.4.2.7, 2.4.2.8
   Guanine + 5-Phospho-alpha-D-ribose 1-diphosphate → GMP + Diphosphate  (cytosol)
   Genes: k141_14_153
   Rhea 25424, 25425; KEGG R01229; MetaNetX MNXR100409

73. Hypoxanthine phosphoribosyltransferase (Hypoxanthine), EC 2.4.2.8
   Hypoxanthine + 5-Phospho-alpha-D-ribose 1-diphosphate → IMP + Diphosphate  (cytosol)
   Genes: k141_14_153
   Rhea 17973, 17974; KEGG R01132; MetaNetX MNXR100752

74. Nucleoside triphosphate pyrophosphorylase (datp), EC 3.6.1.19, 3.6.1.9
   DATP + H2O → DAMP + H+ + Diphosphate  (cytosol)
   Genes: k141_21_19
   Rhea 28334, 28335; MetaNetX MNXR97173

75. 5'-nucleotidase (dAMP), EC 3.1.3.5, 3.1.3.89
   DAMP + H2O → Deoxyadenosine + Phosphate  (cytosol)
   Genes: k141_7_8
   Rhea 29371, 29372; KEGG R02088; MetaNetX MNXR102036

76. Deoxyadenosine deaminase, EC 3.5.4.4
   Deoxyadenosine + H2O + H+ → Deoxyinosine + Ammonium  (cytosol)
   Genes: k141_12_55
   Rhea 28190, 28191; KEGG R02556; MetaNetX MNXR97076

77. Ribonucleoside-diphosphate reductase (GDP), EC 1.17.4.1
   GDP + Reduced thioredoxin → DGDP + H2O + Oxidized thioredoxin  (cytosol)
   Genes: k141_14_187 or k141_9_120
   KEGG R02019; MetaNetX MNXR104062

78. Deoxyguanylate kinase (dGMP:ATP), EC 2.7.4.12, 2.7.4.13, 2.7.4.8
   ATP + DGMP ⇌ ADP + DGDP  (cytosol)
   Genes: k141_14_103 or k141_38_234
   Rhea 12697, 12698; KEGG R02090; MetaNetX MNXR97320

79. Nucleoside-diphosphate kinase (ATP:dGDP), EC 2.7.4.6
   ATP + DGDP ⇌ ADP + DGTP  (cytosol)
   Genes: k141_38_143 or k141_7_20
   Rhea 27690, 27691; KEGG R01857; MetaNetX MNXR96118

80. Nucleoside triphosphate pyrophosphorylase (dgtp), EC 3.6.1.-, 3.6.1.19, 3.6.1.9
   DGTP + H2O → DGMP + H+ + Diphosphate  (cytosol)
   Genes: k141_21_19
   Rhea 28362, 28363; KEGG R01855; MetaNetX MNXR102049

81. 5'-nucleotidase (dGMP), EC 3.1.3.5, 3.1.3.89
   DGMP + H2O → Deoxyguanosine + Phosphate  (cytosol)
   Genes: k141_7_8
   Rhea 29379, 29380; KEGG R01968; MetaNetX MNXR102038

82. Nucleoside triphosphate tripolyhydrolase, EC 3.1.5.1
   DGTP + H2O → Deoxyguanosine + Inorganic triphosphate  (cytosol)
   Genes: k141_14_67
   Rhea 15193, 15194; KEGG R01856; MetaNetX MNXR102057

83. Ribonucleoside-diphosphate reductase (UDP), EC 1.17.4.1
   Reduced thioredoxin + UDP → DUDP + H2O + Oxidized thioredoxin  (cytosol)
   Genes: k141_14_187 or k141_21_19 or k141_9_120
   KEGG R02018; MetaNetX MNXR104066

84. Ribonucleoside triphosphate reductase  ATP, EC 1.17.4.2
   ATP + Reduced thioredoxin → DATP + H2O + Oxidized thioredoxin  (cytosol)
   Genes: k141_9_120
   KEGG R02014; MetaNetX MNXR104070

85. Ribonucleoside triphosphate reductase  GTP, EC 1.17.4.2
   GTP + Reduced thioredoxin → DGTP + H2O + Oxidized thioredoxin  (cytosol)
   Genes: k141_9_120
   KEGG R02020; MetaNetX MNXR104073